One subsystem of model_updatedBiggDatabase (BioSystemsUM/bit-analysis), a genome-scale metabolic model of an organism or community that the file does not name: 58 reactions and 59 genes.
The model file names no subsystems; reactions are grouped by the subsystem or pathway that their identifiers have in BiGG, VMH, KEGG or MetaCyc, so a group may be only a fragment of its pathway.

- met L e L-Methionine [extracellular space] + atp c ATP C10H12N5O13P3 [cytosol] + h2o c H2O H2O [cytosol] → pi c Phosphate [cytosol] + adp c ADP C10H12N5O10P2 [cytosol] + h c H+ [cytosol] + met L c L-Methionine [cytosol]. atp c+h2o c+met L e→adp c+h c+met L c+pi c, encoded by WP_002945131 or WP_014621574 or WP_014621801 or WP_014607906 or WP_014621868 or WP_002947774 or WP_002949740 or WP_014621493 or WP_014621494 or WP_004197224 or WP_002947776 or WP_011680672 or WP_011681207 or WP_014608117 or WP_014621880 or WP_002951673 or WP_014621881 or WP_014621912 or WP_014621177 or WP_014608509 or WP_014621312 or WP_014608483 or WP_002950744 or WP_002949253 or WP_002949561 or WP_011681559 or WP_004197293 or WP_014608375 or WP_002891761 or WP_014608374 or WP_002949330 or WP_002953094 or WP_002950207.
- h e H+ [extracellular space] + ala L e L-Alanine [extracellular space] ⇌ h c H+ [cytosol] + ala L c L-Alanine [cytosol]. ala L e+h e⇌ala L c+h c, encoded by WP_014621564.
- na1 e Sodium [extracellular space] + ala L e L-Alanine [extracellular space] ⇌ na1 c Sodium [cytosol] + ala L c L-Alanine [cytosol]. ala L e+na1 e⇌ala L c+na1 c, encoded by WP_014621564.
- h c H+ [cytosol] + mal L e L-Malate [extracellular space] → h e H+ [extracellular space] + mal L c L-Malate [cytosol]. h c+mal L e→mal L c+h e, encoded by WP_011226824.
- h e H+ [extracellular space] + ser D e D-Serine [extracellular space] → h c H+ [cytosol] + ser D c D-Serine [cytosol]. h e+ser D e→h c+ser D c, encoded by WP_014621564.
- ala D e D-Alanine [extracellular space] + h e H+ [extracellular space] ⇌ h c H+ [cytosol] + ala D c D-Alanine [cytosol]. ala D e+h e⇌ala D c+h c, encoded by WP_014621564.
- h e H+ [extracellular space] + gly e Glycine [extracellular space] ⇌ h c H+ [cytosol] + gly c Glycine [cytosol]. gly e+h e⇌gly c+h c, encoded by WP_014621564.
- orn e Ornithine [extracellular space] + h e H+ [extracellular space] ⇌ h c H+ [cytosol] + orn c Ornithine [cytosol]. h e+orn e⇌h c+orn c, encoded by WP_014608109.
- h e H+ [extracellular space] + xan e Xanthine [extracellular space] → h c H+ [cytosol] + xan c Xanthine [cytosol]. h e+xan e→h c+xan c, encoded by WP_011680858.
- ura e Uracil [extracellular space] + h e H+ [extracellular space] → h c H+ [cytosol] + ura c Uracil [cytosol]. h e+ura e→h c+ura c, encoded by WP_011680858.
- h e H+ [extracellular space] + k e Potassium [extracellular space] → h c H+ [cytosol] + k c Potassium [cytosol]. h e+k e→h c+k c, encoded by WP_037623174.
- k e Potassium [extracellular space] ⇌ k c Potassium [cytosol]. k e⇌k c, encoded by WP_002946492.
- arg L e L-Arginine [extracellular space] + h e H+ [extracellular space] → h c H+ [cytosol] + arg L c L-Arginine [cytosol]. arg L e+h e→arg L c+h c, encoded by WP_014608109.
- atp c ATP C10H12N5O13P3 [cytosol] + h2o c H2O H2O [cytosol] + ser L e L-Serine [extracellular space] → pi c Phosphate [cytosol] + adp c ADP C10H12N5O10P2 [cytosol] + h c H+ [cytosol] + ser L c L-Serine [cytosol]. atp c+h2o c+ser L e→adp c+h c+pi c+ser L c, encoded by WP_002945131 or WP_014621574 or WP_014621801 or WP_014607906 or WP_014621868 or WP_002947774 or WP_002949740 or WP_014621493 or WP_014621494 or WP_004197224 or WP_002947776 or WP_011680672 or WP_011681207 or WP_014608117 or WP_014621880 or WP_002951673 or WP_014621881 or WP_014621912 or WP_014621177 or WP_014608509 or WP_014621312 or WP_014608483 or WP_002950744 or WP_002949253 or WP_002949561 or WP_011681559 or WP_004197293 or WP_014608375 or WP_002891761 or WP_014608374 or WP_002949330 or WP_002953094 or WP_002950207.
- spmd e Spermidine [extracellular space] + atp c ATP C10H12N5O13P3 [cytosol] + h2o c H2O H2O [cytosol] → pi c Phosphate [cytosol] + adp c ADP C10H12N5O10P2 [cytosol] + h c H+ [cytosol] + spmd c Spermidine [cytosol]. atp c+h2o c+spmd e→adp c+h c+pi c+spmd c (EC 3.6.3.31), encoded by WP_011681478 or WP_002953381.
- asp L e L-Aspartate [extracellular space] + atp c ATP C10H12N5O13P3 [cytosol] + h2o c H2O H2O [cytosol] → pi c Phosphate [cytosol] + adp c ADP C10H12N5O10P2 [cytosol] + h c H+ [cytosol] + asp L c L-Aspartate [cytosol]. atp c+h2o c+asp L e→adp c+asp L c+h c+pi c (EC 3.6.3.21), encoded by WP_002945131 or WP_014621574 or WP_014621801 or WP_014607906 or WP_014621868 or WP_002947774 or WP_002949740 or WP_014621493 or WP_014621494 or WP_004197224 or WP_002947776 or WP_011680672 or WP_011681207 or WP_014608117 or WP_014621880 or WP_002951673 or WP_014621881 or WP_014621912 or WP_014621177 or WP_014608509 or WP_014621312 or WP_014608483 or WP_002950744 or WP_002949253 or WP_002949561 or WP_011681559 or WP_004197293 or WP_014608375 or WP_002891761 or WP_014608374 or WP_002949330 or WP_002953094 or WP_002950207.
- cu2 e Copper [extracellular space] + atp c ATP C10H12N5O13P3 [cytosol] + h2o c H2O H2O [cytosol] → pi c Phosphate [cytosol] + adp c ADP C10H12N5O10P2 [cytosol] + h c H+ [cytosol] + cu2 c Copper [cytosol]. atp c+h2o c+cu2 e→adp c+cu2 c+h c+pi c (EC 3.6.3.4), encoded by WP_014621884.
- ptrc e Putrescine [extracellular space] + atp c ATP C10H12N5O13P3 [cytosol] + h2o c H2O H2O [cytosol] → pi c Phosphate [cytosol] + adp c ADP C10H12N5O10P2 [cytosol] + h c H+ [cytosol] + ptrc c Putrescine [cytosol]. atp c+h2o c+ptrc e→adp c+h c+pi c+ptrc c (EC 3.6.3.31), no gene assigned.
- fru e D-Fructose [extracellular space] + pep c Phosphoenolpyruvate [cytosol] → pyr c Pyruvate [cytosol] + f6p c D-Fructose 6-phosphate [cytosol]. pep c+fru e→f6p c+pyr c, encoded by WP_014608014.
- tre e Trehalose [extracellular space] + pep c Phosphoenolpyruvate [cytosol] → pyr c Pyruvate [cytosol] + tre6p c Alpha,alpha'-Trehalose 6-phosphate [cytosol]. pep c+tre e→pyr c+tre6p c (EC 2.7.1.69), encoded by WP_014621104.
- asn L e L-Asparagine [extracellular space] + atp c ATP C10H12N5O13P3 [cytosol] + h2o c H2O H2O [cytosol] → pi c Phosphate [cytosol] + adp c ADP C10H12N5O10P2 [cytosol] + h c H+ [cytosol] + asn L c L-Asparagine [cytosol]. atp c+h2o c+asn L e→adp c+asn L c+h c+pi c, encoded by WP_002945131 or WP_014621574 or WP_014621801 or WP_014607906 or WP_014621868 or WP_002947774 or WP_002949740 or WP_014621493 or WP_014621494 or WP_004197224 or WP_002947776 or WP_011680672 or WP_011681207 or WP_014608117 or WP_014621880 or WP_002951673 or WP_014621881 or WP_014621912 or WP_014621177 or WP_014608509 or WP_014621312 or WP_014608483 or WP_002950744 or WP_002949253 or WP_002949561 or WP_011681559 or WP_004197293 or WP_014608375 or WP_002891761 or WP_014608374 or WP_002949330 or WP_002953094 or WP_002950207.
- ile L e L-Isoleucine [extracellular space] + atp c ATP C10H12N5O13P3 [cytosol] + h2o c H2O H2O [cytosol] → pi c Phosphate [cytosol] + adp c ADP C10H12N5O10P2 [cytosol] + h c H+ [cytosol] + ile L c L-Isoleucine [cytosol]. atp c+h2o c+ile L e→adp c+h c+ile L c+pi c, encoded by WP_002945131 or WP_014621574 or WP_014621801 or WP_014607906 or WP_014621868 or WP_002947774 or WP_002949740 or WP_014621493 or WP_014621494 or WP_004197224 or WP_002947776 or WP_011680672 or WP_011681207 or WP_014608117 or WP_014621880 or WP_002951673 or WP_014621881 or WP_014621912 or WP_014621177 or WP_014608509 or WP_014621312 or WP_014608483 or WP_002950744 or WP_002949253 or WP_002949561 or WP_011681559 or WP_004197293 or WP_014608375 or WP_002891761 or WP_014608374 or WP_002949330 or WP_002953094 or WP_002950207.
- lys L e L-Lysine [extracellular space] + atp c ATP C10H12N5O13P3 [cytosol] + h2o c H2O H2O [cytosol] → pi c Phosphate [cytosol] + adp c ADP C10H12N5O10P2 [cytosol] + h c H+ [cytosol] + lys L c L-Lysine [cytosol]. atp c+h2o c+lys L e→adp c+h c+lys L c+pi c (EC 3.6.3.21), encoded by WP_002945131 or WP_014621574 or WP_014621801 or WP_014607906 or WP_014621868 or WP_002947774 or WP_002949740 or WP_014621493 or WP_014621494 or WP_004197224 or WP_002947776 or WP_011680672 or WP_011681207 or WP_014608117 or WP_014621880 or WP_002951673 or WP_014621881 or WP_014621912 or WP_014621177 or WP_014608509 or WP_014621312 or WP_014608483 or WP_002950744 or WP_002949253 or WP_002949561 or WP_011681559 or WP_004197293 or WP_014608375 or WP_002891761 or WP_014608374 or WP_002949330 or WP_002953094 or WP_002950207.
- pro L e L-Proline [extracellular space] + atp c ATP C10H12N5O13P3 [cytosol] + h2o c H2O H2O [cytosol] → pi c Phosphate [cytosol] + adp c ADP C10H12N5O10P2 [cytosol] + h c H+ [cytosol] + pro L c L-Proline [cytosol]. atp c+h2o c+pro L e→adp c+h c+pi c+pro L c, encoded by WP_002945131 or WP_014621574 or WP_014621801 or WP_014607906 or WP_014621868 or WP_002947774 or WP_002949740 or WP_014621493 or WP_014621494 or WP_004197224 or WP_002947776 or WP_011680672 or WP_011681207 or WP_014608117 or WP_014621880 or WP_002951673 or WP_014621881 or WP_014621912 or WP_014621177 or WP_014608509 or WP_014621312 or WP_014608483 or WP_002950744 or WP_002949253 or WP_002949561 or WP_011681559 or WP_004197293 or WP_014608375 or WP_002891761 or WP_014608374 or WP_002949330 or WP_002953094 or WP_002950207.
- atp c ATP C10H12N5O13P3 [cytosol] + h2o c H2O H2O [cytosol] + ppat e Phosphonate [extracellular space] → pi c Phosphate [cytosol] + adp c ADP C10H12N5O10P2 [cytosol] + h c H+ [cytosol] + ppat c Phosphonate [cytosol]. atp c+h2o c+ppat e→adp c+h c+pi c+ppat c, encoded by WP_002945131 or WP_004197293 or WP_014608483 or WP_002949253 or WP_014621912 or WP_002953094 or WP_002949740 or WP_014621177 or WP_014621494 or WP_002950207 or WP_011681207.
- fe2 e Fe2+ mitochondria [extracellular space] + atp c ATP C10H12N5O13P3 [cytosol] + h2o c H2O H2O [cytosol] → pi c Phosphate [cytosol] + adp c ADP C10H12N5O10P2 [cytosol] + h c H+ [cytosol] + fe2 c Fe2+ mitochondria [cytosol]. atp c+h2o c+fe2 e→adp c+fe2 c+h c+pi c, encoded by WP_002945131 or WP_002949561 or WP_014608509 or WP_014607906 or WP_014621312 or WP_004197293 or WP_002891761 or WP_002950744 or WP_014621912 or WP_002950207 or WP_002947776 or WP_011681207.
- fe2 e Fe2+ mitochondria [extracellular space] ⇌ fe2 c Fe2+ mitochondria [cytosol]. fe2 e⇌fe2 c, encoded by WP_014621347 or WP_002951901 or WP_011226406.
- sucr e Sucrose C12H22O11 [extracellular space] + pep c Phosphoenolpyruvate [cytosol] → suc6p c Sucrose 6-phosphate [cytosol] + pyr c Pyruvate [cytosol]. pep c+sucr e→pyr c+suc6p c, encoded by WP_014621952.
- ala L e L-Alanine [extracellular space] + atp c ATP C10H12N5O13P3 [cytosol] + h2o c H2O H2O [cytosol] → pi c Phosphate [cytosol] + adp c ADP C10H12N5O10P2 [cytosol] + h c H+ [cytosol] + ala L c L-Alanine [cytosol]. atp c+h2o c+ala L e→adp c+ala L c+h c+pi c, encoded by WP_002945131 or WP_014621574 or WP_014621801 or WP_014607906 or WP_014621868 or WP_002947774 or WP_002949740 or WP_014621493 or WP_014621494 or WP_004197224 or WP_002947776 or WP_011680672 or WP_011681207 or WP_014608117 or WP_014621880 or WP_002951673 or WP_014621881 or WP_014621912 or WP_014621177 or WP_014608509 or WP_014621312 or WP_014608483 or WP_002950744 or WP_002949253 or WP_002949561 or WP_011681559 or WP_004197293 or WP_014608375 or WP_002891761 or WP_014608374 or WP_002949330 or WP_002953094 or WP_002950207.
- acgam e N-Acetyl-D-glucosamine [extracellular space] + pep c Phosphoenolpyruvate [cytosol] → pyr c Pyruvate [cytosol] + acgam6p c N-Acetyl-D-glucosamine 6-phosphate [cytosol]. pep c+acgam e→acgam6p c+pyr c, encoded by WP_014621952.
- zn2 e Zinc [extracellular space] → zn2 c Zinc [cytosol]. zn2 c←zn2 e, encoded by WP_002951901 or WP_011226406.
- cobalt2 c Co2+ [cytosol] ⇌ cobalt2 e Co2+ [extracellular space]. cobalt2 c⇌cobalt2 e, encoded by WP_002951901 or WP_011226406.
- ca2 e Calcium [extracellular space] + atp c ATP C10H12N5O13P3 [cytosol] + h2o c H2O H2O [cytosol] → pi c Phosphate [cytosol] + adp c ADP C10H12N5O10P2 [cytosol] + h c H+ [cytosol] + ca2 c Calcium [cytosol]. atp c+h2o c+ca2 e→adp c+ca2 c+h c+pi c (EC 3.6.3.8), encoded by WP_014621662 or WP_014621434.
- gam e D-Glucosamine [extracellular space] + pep c Phosphoenolpyruvate [cytosol] → gam6p c D-Glucosamine 6-phosphate [cytosol] + pyr c Pyruvate [cytosol]. pep c+gam e→gam6p c+pyr c, encoded by WP_014621952.
- glu L e L-Glutamate [extracellular space] + atp c ATP C10H12N5O13P3 [cytosol] + h2o c H2O H2O [cytosol] → pi c Phosphate [cytosol] + adp c ADP C10H12N5O10P2 [cytosol] + h c H+ [cytosol] + glu L c L-Glutamate [cytosol]. atp c+h2o c+glu L e→adp c+glu L c+h c+pi c (EC 3.6.3.21), encoded by WP_002945131 or WP_014621574 or WP_014621801 or WP_014607906 or WP_014621868 or WP_002947774 or WP_002949740 or WP_014621493 or WP_014621494 or WP_004197224 or WP_002947776 or WP_011680672 or WP_011681207 or WP_014608117 or WP_014621880 or WP_002951673 or WP_014621881 or WP_014621912 or WP_014621177 or WP_014608509 or WP_014621312 or WP_014608483 or WP_002950744 or WP_002949253 or WP_002949561 or WP_011681559 or WP_004197293 or WP_014608375 or WP_002891761 or WP_014608374 or WP_002949330 or WP_002953094 or WP_002950207.
- na1 e Sodium [extracellular space] + atp c ATP C10H12N5O13P3 [cytosol] + h2o c H2O H2O [cytosol] → pi c Phosphate [cytosol] + adp c ADP C10H12N5O10P2 [cytosol] + h c H+ [cytosol] + na1 c Sodium [cytosol]. atp c+h2o c+na1 e→adp c+h c+na1 c+pi c, encoded by WP_002945131 or WP_002947774 or WP_002951673 or WP_002891761 or WP_011681524 or WP_002949740 or WP_014621177 or WP_011226459 or WP_002950207 or WP_011226301 or WP_011681207.
- atp c ATP C10H12N5O13P3 [cytosol] + h2o c H2O H2O [cytosol] + tyr L e L-Tyrosine [extracellular space] → pi c Phosphate [cytosol] + adp c ADP C10H12N5O10P2 [cytosol] + tyr L c L-Tyrosine [cytosol] + h c H+ [cytosol]. atp c+h2o c+tyr L e→adp c+h c+pi c+tyr L c, encoded by WP_002945131 or WP_014621574 or WP_014621801 or WP_014607906 or WP_014621868 or WP_002947774 or WP_002949740 or WP_014621493 or WP_014621494 or WP_004197224 or WP_002947776 or WP_011680672 or WP_011681207 or WP_014608117 or WP_014621880 or WP_002951673 or WP_014621881 or WP_014621912 or WP_014621177 or WP_014608509 or WP_014621312 or WP_014608483 or WP_002950744 or WP_002949253 or WP_002949561 or WP_011681559 or WP_004197293 or WP_014608375 or WP_002891761 or WP_014608374 or WP_002949330 or WP_002953094 or WP_002950207.
- zn2 e Zinc [extracellular space] + atp c ATP C10H12N5O13P3 [cytosol] + h2o c H2O H2O [cytosol] → pi c Phosphate [cytosol] + adp c ADP C10H12N5O10P2 [cytosol] + h c H+ [cytosol] + zn2 c Zinc [cytosol]. atp c+h2o c+zn2 e→adp c+h c+pi c+zn2 c (EC 3.6.3.5), encoded by WP_014621884.
- arg L e L-Arginine [extracellular space] + atp c ATP C10H12N5O13P3 [cytosol] + h2o c H2O H2O [cytosol] → pi c Phosphate [cytosol] + adp c ADP C10H12N5O10P2 [cytosol] + h c H+ [cytosol] + arg L c L-Arginine [cytosol]. atp c+h2o c+arg L e→adp c+arg L c+h c+pi c (EC 3.6.3.21), encoded by WP_002945131 or WP_014621574 or WP_014621801 or WP_014607906 or WP_014621868 or WP_002947774 or WP_002949740 or WP_014621493 or WP_014621494 or WP_004197224 or WP_002947776 or WP_011680672 or WP_011681207 or WP_014608117 or WP_014621880 or WP_002951673 or WP_014621881 or WP_014621912 or WP_014621177 or WP_014608509 or WP_014621312 or WP_014608483 or WP_002950744 or WP_002949253 or WP_002949561 or WP_011681559 or WP_004197293 or WP_014608375 or WP_002891761 or WP_014608374 or WP_002949330 or WP_002953094 or WP_002950207.
- met D e D-Methionine [extracellular space] + atp c ATP C10H12N5O13P3 [cytosol] + h2o c H2O H2O [cytosol] → pi c Phosphate [cytosol] + adp c ADP C10H12N5O10P2 [cytosol] + h c H+ [cytosol] + met D c D-Methionine [cytosol]. atp c+h2o c+met D e→adp c+h c+met D c+pi c, no gene assigned.
- trp L e L-Tryptophan [extracellular space] + atp c ATP C10H12N5O13P3 [cytosol] + h2o c H2O H2O [cytosol] → pi c Phosphate [cytosol] + adp c ADP C10H12N5O10P2 [cytosol] + h c H+ [cytosol] + trp L c L-Tryptophan [cytosol]. atp c+h2o c+trp L e→adp c+h c+pi c+trp L c, encoded by WP_002945131 or WP_014621574 or WP_014621801 or WP_014607906 or WP_014621868 or WP_002947774 or WP_002949740 or WP_014621493 or WP_014621494 or WP_004197224 or WP_002947776 or WP_011680672 or WP_011681207 or WP_014608117 or WP_014621880 or WP_002951673 or WP_014621881 or WP_014621912 or WP_014621177 or WP_014608509 or WP_014621312 or WP_014608483 or WP_002950744 or WP_002949253 or WP_002949561 or WP_011681559 or WP_004197293 or WP_014608375 or WP_002891761 or WP_014608374 or WP_002949330 or WP_002953094 or WP_002950207.
- fru e D-Fructose [extracellular space] + pep c Phosphoenolpyruvate [cytosol] → f1p c D-Fructose 1-phosphate [cytosol] + pyr c Pyruvate [cytosol]. pep c+fru e→f1p c+pyr c, encoded by WP_014608014.
- leu L e L-Leucine [extracellular space] + atp c ATP C10H12N5O13P3 [cytosol] + h2o c H2O H2O [cytosol] → pi c Phosphate [cytosol] + adp c ADP C10H12N5O10P2 [cytosol] + h c H+ [cytosol] + leu L c L-Leucine [cytosol]. atp c+h2o c+leu L e→adp c+h c+leu L c+pi c, encoded by WP_002945131 or WP_014621574 or WP_014621801 or WP_014607906 or WP_014621868 or WP_002947774 or WP_002949740 or WP_014621493 or WP_014621494 or WP_004197224 or WP_002947776 or WP_011680672 or WP_011681207 or WP_014608117 or WP_014621880 or WP_002951673 or WP_014621881 or WP_014621912 or WP_014621177 or WP_014608509 or WP_014621312 or WP_014608483 or WP_002950744 or WP_002949253 or WP_002949561 or WP_011681559 or WP_004197293 or WP_014608375 or WP_002891761 or WP_014608374 or WP_002949330 or WP_002953094 or WP_002950207.
- atp c ATP C10H12N5O13P3 [cytosol] + h2o c H2O H2O [cytosol] + phe L e L-Phenylalanine [extracellular space] → pi c Phosphate [cytosol] + adp c ADP C10H12N5O10P2 [cytosol] + h c H+ [cytosol] + phe L c L-Phenylalanine [cytosol]. atp c+h2o c+phe L e→adp c+h c+phe L c+pi c, encoded by WP_002945131 or WP_014621574 or WP_014621801 or WP_014607906 or WP_014621868 or WP_002947774 or WP_002949740 or WP_014621493 or WP_014621494 or WP_004197224 or WP_002947776 or WP_011680672 or WP_011681207 or WP_014608117 or WP_014621880 or WP_002951673 or WP_014621881 or WP_014621912 or WP_014621177 or WP_014608509 or WP_014621312 or WP_014608483 or WP_002950744 or WP_002949253 or WP_002949561 or WP_011681559 or WP_004197293 or WP_014608375 or WP_002891761 or WP_014608374 or WP_002949330 or WP_002953094 or WP_002950207.
- urea e Urea CH4N2O [extracellular space] ⇌ urea c Urea CH4N2O [cytosol]. urea e⇌urea c, encoded by WP_002949547.
- actn R e R Acetoin C4H8O2 [extracellular space] + atp c ATP C10H12N5O13P3 [cytosol] + h2o c H2O H2O [cytosol] → pi c Phosphate [cytosol] + adp c ADP C10H12N5O10P2 [cytosol] + actn R c R Acetoin C4H8O2 [cytosol] + h c H+ [cytosol]. atp c+h2o c+actn R e→adp c+h c+pi c+actn R c, encoded by WP_002945131 or WP_014608509 or WP_014621574 or WP_014621312 or WP_014608483 or WP_002949253 or WP_014621494 or WP_002947776 or WP_011681207 or WP_002946104 or WP_011681559 or WP_002951673 or WP_004197293 or WP_002953094 or WP_002950207.
- ura e Uracil [extracellular space] + xan e Xanthine [extracellular space] → ura c Uracil [cytosol] + xan c Xanthine [cytosol]. ura e+xan e→ura c+xan c, encoded by WP_014621163.
- thr L e L-Threonine [extracellular space] + atp c ATP C10H12N5O13P3 [cytosol] + h2o c H2O H2O [cytosol] → pi c Phosphate [cytosol] + adp c ADP C10H12N5O10P2 [cytosol] + thr L c L-Threonine [cytosol] + h c H+ [cytosol]. atp c+h2o c+thr L e→adp c+h c+pi c+thr L c, encoded by WP_002945131 or WP_014621574 or WP_014621801 or WP_014607906 or WP_014621868 or WP_002947774 or WP_002949740 or WP_014621493 or WP_014621494 or WP_004197224 or WP_002947776 or WP_011680672 or WP_011681207 or WP_014608117 or WP_014621880 or WP_002951673 or WP_014621881 or WP_014621912 or WP_014621177 or WP_014608509 or WP_014621312 or WP_014608483 or WP_002950744 or WP_002949253 or WP_002949561 or WP_011681559 or WP_004197293 or WP_014608375 or WP_002891761 or WP_014608374 or WP_002949330 or WP_002953094 or WP_002950207.
- gln L e L-Glutamine [extracellular space] + atp c ATP C10H12N5O13P3 [cytosol] + h2o c H2O H2O [cytosol] → pi c Phosphate [cytosol] + adp c ADP C10H12N5O10P2 [cytosol] + h c H+ [cytosol] + gln L c L-Glutamine [cytosol]. atp c+h2o c+gln L e→adp c+gln L c+h c+pi c (EC 3.6.3.21), encoded by WP_002945131 or WP_014621574 or WP_014621801 or WP_014607906 or WP_014621868 or WP_002947774 or WP_002949740 or WP_014621493 or WP_014621494 or WP_004197224 or WP_002947776 or WP_011680672 or WP_011681207 or WP_014608117 or WP_014621880 or WP_002951673 or WP_014621881 or WP_014621912 or WP_014621177 or WP_014608509 or WP_014621312 or WP_014608483 or WP_002950744 or WP_002949253 or WP_002949561 or WP_011681559 or WP_004197293 or WP_014608375 or WP_002891761 or WP_014608374 or WP_002949330 or WP_002953094 or WP_002950207.
- pi e Phosphate [extracellular space] + atp c ATP C10H12N5O13P3 [cytosol] + h2o c H2O H2O [cytosol] → 2 pi c Phosphate [cytosol] + adp c ADP C10H12N5O10P2 [cytosol] + h c H+ [cytosol]. atp c+h2o c+pi e→adp c+h c+2.0pi c (EC 3.6.3.27), encoded by WP_002945131 or WP_014621574 or WP_014621801 or WP_002950736 or WP_002950744 or WP_002949253 or WP_014621494 or WP_002947776 or WP_002952978 or WP_011681207 or WP_004197293 or WP_011225969 or WP_014621912 or WP_014621177 or WP_002950207.
- atp c ATP C10H12N5O13P3 [cytosol] + h2o c H2O H2O [cytosol] + no3 e Nitrate [extracellular space] → pi c Phosphate [cytosol] + adp c ADP C10H12N5O10P2 [cytosol] + h c H+ [cytosol] + no3 c Nitrate [cytosol]. atp c+h2o c+no3 e→adp c+h c+no3 c+pi c, encoded by WP_002945131 or WP_004197293 or WP_002891761 or WP_002949330 or WP_002949253 or WP_002953094 or WP_014621912 or WP_002949740 or WP_014621494 or WP_002950207 or WP_011681207.
- glc D e D-Glucose [extracellular space] + pep c Phosphoenolpyruvate [cytosol] → pyr c Pyruvate [cytosol] + g6p c D-Glucose 6-phosphate [cytosol]. pep c+glc D e→g6p c+pyr c, encoded by WP_014621952.
- cys L e L-Cysteine [extracellular space] + atp c ATP C10H12N5O13P3 [cytosol] + h2o c H2O H2O [cytosol] → pi c Phosphate [cytosol] + adp c ADP C10H12N5O10P2 [cytosol] + h c H+ [cytosol] + cys L c L-Cysteine [cytosol]. atp c+h2o c+cys L e→adp c+cys L c+h c+pi c (EC 3.6.3.21), encoded by WP_002945131 or WP_014621574 or WP_014621801 or WP_014607906 or WP_014621868 or WP_002947774 or WP_002949740 or WP_014621493 or WP_014621494 or WP_004197224 or WP_002947776 or WP_011680672 or WP_011681207 or WP_014608117 or WP_014621880 or WP_002951673 or WP_014621881 or WP_014621912 or WP_014621177 or WP_014608509 or WP_014621312 or WP_014608483 or WP_002950744 or WP_002949253 or WP_002949561 or WP_011681559 or WP_004197293 or WP_014608375 or WP_002891761 or WP_014608374 or WP_002949330 or WP_002953094 or WP_002950207.
- atp c ATP C10H12N5O13P3 [cytosol] + h2o c H2O H2O [cytosol] + val L e L-Valine [extracellular space] → pi c Phosphate [cytosol] + adp c ADP C10H12N5O10P2 [cytosol] + h c H+ [cytosol] + val L c L-Valine [cytosol]. atp c+h2o c+val L e→adp c+h c+pi c+val L c, encoded by WP_002945131 or WP_014621574 or WP_014621801 or WP_014607906 or WP_014621868 or WP_002947774 or WP_002949740 or WP_014621493 or WP_014621494 or WP_004197224 or WP_002947776 or WP_011680672 or WP_011681207 or WP_014608117 or WP_014621880 or WP_002951673 or WP_014621881 or WP_014621912 or WP_014621177 or WP_014608509 or WP_014621312 or WP_014608483 or WP_002950744 or WP_002949253 or WP_002949561 or WP_011681559 or WP_004197293 or WP_014608375 or WP_002891761 or WP_014608374 or WP_002949330 or WP_002953094 or WP_002950207.
- his L e L-Histidine [extracellular space] + atp c ATP C10H12N5O13P3 [cytosol] + h2o c H2O H2O [cytosol] → pi c Phosphate [cytosol] + adp c ADP C10H12N5O10P2 [cytosol] + h c H+ [cytosol] + his L c L-Histidine [cytosol]. atp c+h2o c+his L e→adp c+h c+his L c+pi c (EC 3.6.3.21), encoded by WP_002945131 or WP_014621574 or WP_014621801 or WP_014607906 or WP_014621868 or WP_002947774 or WP_002949740 or WP_014621493 or WP_014621494 or WP_004197224 or WP_002947776 or WP_011680672 or WP_011681207 or WP_014608117 or WP_014621880 or WP_002951673 or WP_014621881 or WP_014621912 or WP_014621177 or WP_014608509 or WP_014621312 or WP_014608483 or WP_002950744 or WP_002949253 or WP_002949561 or WP_011681559 or WP_004197293 or WP_014608375 or WP_002891761 or WP_014608374 or WP_002949330 or WP_002953094 or WP_002950207.
- gly e Glycine [extracellular space] + atp c ATP C10H12N5O13P3 [cytosol] + h2o c H2O H2O [cytosol] → pi c Phosphate [cytosol] + adp c ADP C10H12N5O10P2 [cytosol] + h c H+ [cytosol] + gly c Glycine [cytosol]. atp c+h2o c+gly e→adp c+gly c+h c+pi c, encoded by WP_002945131 or WP_014621574 or WP_014621801 or WP_014607906 or WP_014621868 or WP_002947774 or WP_002949740 or WP_014621493 or WP_014621494 or WP_004197224 or WP_002947776 or WP_011680672 or WP_011681207 or WP_014608117 or WP_014621880 or WP_002951673 or WP_014621881 or WP_014621912 or WP_014621177 or WP_014608509 or WP_014621312 or WP_014608483 or WP_002950744 or WP_002949253 or WP_002949561 or WP_011681559 or WP_004197293 or WP_014608375 or WP_002891761 or WP_014608374 or WP_002949330 or WP_002953094 or WP_002950207.
- mg2 c Magnesium [cytosol] ⇌ mg2 e Magnesium [extracellular space]. mg2 c⇌mg2 e, encoded by WP_002951901 or WP_011226406.
- mg2 e Magnesium [extracellular space] + atp c ATP C10H12N5O13P3 [cytosol] + h2o c H2O H2O [cytosol] → mg2 c Magnesium [cytosol] + pi c Phosphate [cytosol] + adp c ADP C10H12N5O10P2 [cytosol] + h c H+ [cytosol]. atp c+h2o c+mg2 e→adp c+h c+mg2 c+pi c (EC 3.6.3.2), encoded by WP_014621662.

Subsystem: Transport